One subsystem of P3_F8 (Mvgnu/glyclact), a genome-scale metabolic model of an organism or community that the file does not name: 4 reactions and 3 genes.
The model file names no subsystems; reactions are grouped by the subsystem or pathway that their identifiers have in BiGG, VMH, KEGG or MetaCyc, so a group may be only a fragment of its pathway.

1. ALAS
   Glycine + H+ + Succinyl-CoA <=> 5-Amino-4-oxopentanoate + CO2 + CoA  (cytosol)

2. BEF
   Betaine aldehyde + FAD + H2O => FADH2 + Glycine betaine + H+  (cytosol)
   Genes: PALJNNCD_03520

3. Betaine-aldehyde dehydrogenase, EC 1.2.1.8
   Betaine aldehyde + H2O + NAD+ => Glycine betaine + 2 H+ + NADH  (cytosol)
   Genes: PALJNNCD_03521

4. DABAAT, EC 2.6.1.76
   L-2,4-Diaminobutanoate + 2-Oxoglutarate + H+ => L-Aspartate 4-semialdehyde + L-Glutamate  (cytosol)
   Genes: PALJNNCD_01911

Genes: PALJNNCD_03520, PALJNNCD_03521, PALJNNCD_01911

Subsystem: Glycine, serine and threonine metabolism